Model Exported from COBRA Toolbox (Ampholyt/ppa-yli-comparison): G group1 (part 6 of 8)
Organism: Yarrowia lipolytica CLIB122
2008 reactions and 899 genes.

- tetracosanoyl-CoA → coenzyme A + lignoceric acid in the cytoplasm. peroxisomal acyl-CoA thioesterase, encoded by YALI0F14729g.
- ATP + coenzyme A + lignoceric acid → AMP + pyrophosphate + tetracosanoyl-CoA in the cytoplasm. fatty-acid--CoA ligase (n-C24:0), encoded by YALI0E16016g.
- tetracosanoyl-CoA (s_1355) ⇌ tetracosanoyl-CoA (s_1358) in the cytoplasm. fatty acid transport, no gene assigned.
- hexacosanoyl-CoA (s_0778) ⇌ hexacosanoyl-CoA (s_0781) in the cytoplasm. fatty acid transport, no gene assigned.
- lignoceric acid (s_0988) → lignoceric acid (s_0993) in the cytoplasm. fatty acid transport, encoded by YALI0E16016g.
- ATP + coenzyme A + stearate → AMP + pyrophosphate + stearoyl-CoA in the cytoplasm. fatty-acid--CoA ligase (octadecanoate), encoded by YALI0D17864g.
- carboxyacetyl [mitochondrion] + 3 NADPH + oxygen + palmitoyl [mitochondrion] → carbon dioxide + cis-vaccenoyl [mitochondrion] + 3 NADP(+) in the cytoplasm. fatty-acyl-ACP synthase (n-C18:1ACP), encoded by YALI0F30679g and YALI0A19096g and YALI0C19624g and (YALI0D14850g or YALI0D24629g) and YALI0F29975g and YALI0E18590g.
- cis-vaccenoyl [mitochondrion] → cis-vaccenoyl [cytoplasm] in the cytoplasm. fatty-acyl-ACP transport, no gene assigned.
- cis-vaccenoyl [cytoplasm] ⇌ oleate in the cytoplasm. fatty-acyl-ACP hydrolase, encoded by YALI0B15059g and YALI0B19382g.
- ATP + coenzyme A + oleate → AMP + pyrophosphate + oleoyl-CoA in the cytoplasm. fatty-acid--CoA ligase (octadecenoate), encoded by YALI0D17864g.
- carboxyacetyl [mitochondrion] + 4 NADPH + 2 oxygen + palmitoyl [mitochondrion] → carbon dioxide + 4 NADP(+) + octadec-9-ynoyl [mitochondrion] in the cytoplasm. fatty-acyl-ACP synthase (n-C18:2ACP), encoded by YALI0F30679g and YALI0A19096g and YALI0C19624g and (YALI0D14850g or YALI0D24629g) and YALI0F29975g and YALI0E18590g.
- octadec-9-ynoyl [mitochondrion] → octadec-9-ynoyl [cytoplasm] in the cytoplasm. fatty-acyl-ACP transport, no gene assigned.
- octadec-9-ynoyl [cytoplasm] ⇌ linoleic acid in the cytoplasm. fatty-acyl-ACP hydrolase, encoded by YALI0B15059g and YALI0B19382g.
- ATP + coenzyme A + linoleic acid → AMP + pyrophosphate + octadec-9-ynoyl-CoA in the cytoplasm. fatty-acid--CoA ligase (octadecynoate), encoded by YALI0D17864g.
- palmitoyl [mitochondrion] → palmitoyl [cytoplasm] in the cytoplasm. fatty-acyl-ACP transport, no gene assigned.
- palmitoyl [cytoplasm] ⇌ palmitate in the cytoplasm. fatty-acyl-ACP hydrolase, encoded by YALI0B15059g and YALI0B19382g.
- malonyl-CoA + 2 NADPH + palmitate → carbon dioxide + coenzyme A + 2 NADP(+) + stearate in the cytoplasm. fatty acid synthase (n-C18:0), encoded by YALI0E23185g and YALI0B15059g and YALI0C11407g and YALI0B19382g.
- malonyl-CoA + 3 NADPH + oxygen + palmitate → carbon dioxide + coenzyme A + 3 NADP(+) + oleate in the cytoplasm. fatty acid synthase (n-C18:1), encoded by YALI0B20196g.
- ATP + coenzyme A + palmitate → AMP + pyrophosphate + palmitoyl-CoA in the cytoplasm. fatty-acid--CoA ligase (hexadecanoate), encoded by YALI0D17864g.
- palmitate (s_1171) → palmitate (s_1176) in the cytoplasm. fatty acid transport, no gene assigned.
- hexadecane ⇌ palmitate in the cytoplasm. hexadecane dehydrogenase, encoded by YALI0E25982g and (YALI0D25630g or YALI0E17787g or YALI0A16379g or YALI0A15147g) and YALI0F04444g.
- carboxyacetyl [mitochondrion] + myristoyl [mitochondrion] + 3 NADPH + oxygen → carbon dioxide + cis-palmitoleoyl [mitochondrion] + 3 NADP(+) in the cytoplasm. fatty-acyl-ACP synthase (n-C16:1ACP), encoded by YALI0F30679g and YALI0A19096g and YALI0C19624g and (YALI0D14850g or YALI0D24629g) and YALI0F29975g and YALI0E18590g.
- cis-palmitoleoyl [mitochondrion] → cis-palmitoleoyl [cytoplasm] in the cytoplasm. fatty-acyl-ACP transport, no gene assigned.
- cis-palmitoleoyl [cytoplasm] ⇌ palmitoleate in the cytoplasm. fatty-acyl-ACP hydrolase, encoded by YALI0B15059g and YALI0B19382g.
- ATP + coenzyme A + palmitoleate → AMP + pyrophosphate + hexadec-2-enoyl-CoA in the cytoplasm. fatty-acid--CoA ligase (hexadecenoate), encoded by YALI0D17864g.
- palmitoleate (s_1178) → palmitoleate (s_1183) in the cytoplasm. fatty acid transport, no gene assigned.
- ATP + coenzyme A + palmitoleate → AMP + pyrophosphate + hexadec-2-enoyl-CoA in the cytoplasm. fatty-acid--CoA ligase (hexadecenoate), encoded by YALI0D17864g.
- myristoyl [mitochondrion] → myristoyl [cytoplasm] in the cytoplasm. fatty-acyl-ACP transport, no gene assigned.
- myristoyl [cytoplasm] ⇌ myristate in the cytoplasm. fatty-acyl-ACP hydrolase, encoded by YALI0B15059g and YALI0B19382g.
- malonyl-CoA + myristate + 3 NADPH + oxygen → carbon dioxide + coenzyme A + 3 NADP(+) + palmitoleate in the cytoplasm. fatty acid synthase (n-C16:1), encoded by YALI0B20196g.
- ATP + coenzyme A + myristate → AMP + pyrophosphate + myristoyl-CoA in the cytoplasm. fatty-acid--CoA ligase (tetradecanoate), encoded by YALI0D17864g.
- myristate (s_1029) → myristate (s_1034) in the cytoplasm. fatty acid transport, no gene assigned.
- myristate (s_1031) ⇌ myristate (s_1029) in the cytoplasm. fatty acid transport, no gene assigned.
- carboxyacetyl [mitochondrion] + lauroyl [mitochondrion] + 3 NADPH + oxygen → (Z)-tetradec-7-enoyl [mitochondrion] + carbon dioxide + 3 NADP(+) in the cytoplasm. fatty-acyl-ACP synthase (n-C14:1ACP), encoded by YALI0F30679g and YALI0A19096g and YALI0C19624g and (YALI0D14850g or YALI0D24629g) and YALI0F29975g and YALI0E18590g.
- (Z)-tetradec-7-enoyl [mitochondrion] → (Z)-tetradec-7-enoyl [cytoplasm] in the cytoplasm. fatty-acyl-ACP transport, no gene assigned.
- (Z)-tetradec-7-enoyl [cytoplasm] ⇌ myristoleate in the cytoplasm. fatty-acyl-ACP hydrolase, encoded by YALI0B15059g and YALI0B19382g.
- ATP + coenzyme A + myristoleate → AMP + pyrophosphate + tetradecenoyl-CoA in the cytoplasm. fatty-acid--CoA ligase (tetradecenoate), encoded by YALI0D17864g.
- myristoleate (s_1036) → myristoleate (s_1041) in the cytoplasm. fatty acid transport, no gene assigned.
- ATP + coenzyme A + myristoleate → AMP + pyrophosphate + tetradecenoyl-CoA in the cytoplasm. fatty-acid--CoA ligase (tetradecenoate), encoded by YALI0D17864g.
- lauroyl [mitochondrion] → lauroyl [cytoplasm] in the cytoplasm. fatty-acyl-ACP transport, no gene assigned.
- lauroyl [cytoplasm] ⇌ laurate in the cytoplasm. fatty-acyl-ACP hydrolase, encoded by YALI0B15059g and YALI0B19382g.
- laurate + malonyl-CoA + 3 NADPH + oxygen → carbon dioxide + coenzyme A + myristoleate + 3 NADP(+) in the cytoplasm. fatty acid synthase (n-C14:1), encoded by YALI0B20196g.
- laurate (s_0969) → laurate (s_0974) in the cytoplasm. fatty acid transport, no gene assigned.
- ATP + coenzyme A + laurate → AMP + pyrophosphate + lauroyl-CoA in the cytoplasm. fatty-acid--CoA ligase (dodecanoate), encoded by YALI0D17864g.
- lauroyl-CoA + oxygen → hydrogen peroxide + trans-dodec-2-enoyl-CoA in the cytoplasm. acyl-CoA oxidase (dodecanoyl-CoA), encoded by YALI0E32835g or YALI0E06567g or YALI0D24750g or YALI0C23859g or YALI0E27654g or YALI0F10857g.
- (S)-3-hydroxylauroyl-CoA ⇌ trans-dodec-2-enoyl-CoA in the cytoplasm. 3-hydroxyacyl-CoA dehydratase (3-hydroxydodecanoyl-CoA), encoded by YALI0E15378g.
- lauroyl-CoA → coenzyme A + laurate in the cytoplasm. peroxisomal acyl-CoA thioesterase, encoded by YALI0F14729g.
- ATP + shikimate → 3-phosphoshikimic acid + ADP in the cytoplasm. shikimate kinase, encoded by YALI0F12639g.
- glycerol (s_0732) ⇌ glycerol (s_0733) in the cytoplasm. glycerol transport via channel, encoded by YALI0F00462g.
- glycerol (s_0733) ⇌ glycerol (s_0732) in the cytoplasm. glycerol transport, encoded by YALI0A08998g or YALI0D01111g or YALI0C04730g or YALI0F25553g or YALI0B17138g or YALI0C16522g.
- monobutyrate ⇌ glycerol + butyrate in the cytoplasm. extracellular monobutyrate hydrolysis, encoded by YALI0D1984g and YALI0B09361g.
- tributyrin ⇌ dibutyrin + butyrate in the cytoplasm. extracellular tributyrin hydrolysis, encoded by YALI0A20350g.
- dibutyrin ⇌ butyrate + monobutyrate in the cytoplasm. extracellular dibutyrin hydrolysis, encoded by YALI0A20350g.
- butyrate (s_5010) ⇌ butyrate (s_5012) in the cytoplasm. butyrate transport, no gene assigned.
- butyrate (s_5012) ⇌ butyrate (s_5013) in the cytoplasm. butyrate perox. transport, encoded by YALI0C04092g.
- ATP + coenzyme A + butyrate → AMP + pyrophosphate + butyryl-CoA in the cytoplasm. fatty-acid--CoA ligase (butyrate), encoded by YALI0D17864g.
- coenzyme A + NAD + oxygen + butyryl-CoA → acetyl-CoA + hydrogen peroxide + NADH in the cytoplasm. fatty acid oxidation (butyryl-CoA), encoded by YALI0E15378g and YALI0E18568g and (YALI0E32835g or YALI0E06567g or YALI0D24750g or YALI0C23859g or YALI0E27654g or YALI0F10857g).
- ATP + L-2-aminoadipate(2-) + NADH → AMP + pyrophosphate + L-allysine + NAD in the cytoplasm. L-aminoadipate-semialdehyde dehydrogenase (NADH), encoded by YALI0E06457g and YALI0E09306g. Closed in the default model.
- ATP + L-2-aminoadipate(2-) + NADPH → AMP + pyrophosphate + L-allysine + NADP(+) in the cytoplasm. L-aminoadipate-semialdehyde dehydrogenase (NADPH), encoded by YALI0E06457g and YALI0E09306g.
- zymosterol (s_1447) ⇌ zymosterol (s_1448) in the cytoplasm. zymosterol transport, no gene assigned.
- zymosterol (s_1448) ⇌ zymosterol (s_1449) in the cytoplasm. zymosterol transport, no gene assigned.
- oleoyl-CoA + zymosterol ⇌ coenzyme A + zymosteryl oleate in the cytoplasm. acyl-CoA:sterol acyltransferase, encoded by YALI0F06578g.
- zymosteryl oleate → zymosterol ester in the cytoplasm. isa zymosterol ester, no gene assigned.
- palmitoleoyl-CoA + zymosterol ⇌ coenzyme A + zymosteryl palmitoleate in the cytoplasm. acyl-CoA:sterol acyltransferase, encoded by YALI0F06578g.
- zymosteryl palmitoleate → zymosterol ester in the cytoplasm. isa zymosterol ester, no gene assigned.
- decanoate (s_0575) → decanoate (s_0580) in the cytoplasm. fatty acid transport, no gene assigned.
- ATP + coenzyme A + decanoate → AMP + decanoyl-CoA + pyrophosphate in the cytoplasm. fatty-acid--CoA ligase (decanoate), encoded by YALI0D17864g.
- decanoyl-CoA + oxygen → hydrogen peroxide + trans-dec-2-enoyl-CoA in the cytoplasm. acyl-CoA oxidase (decanoyl-CoA), encoded by YALI0E32835g or YALI0E06567g or YALI0D24750g or YALI0C23859g or YALI0E27654g or YALI0F10857g.
- (S)-3-hydroxydecanoyl-CoA ⇌ trans-dec-2-enoyl-CoA in the cytoplasm. 3-hydroxyacyl-CoA dehydratase (3-hydroxydecanoyl-CoA), encoded by YALI0E15378g.
- decanoyl-CoA → coenzyme A + decanoate in the cytoplasm. peroxisomal acyl-CoA thioesterase, encoded by YALI0F14729g.
- decanoate → short-chain fatty acid in the cytoplasm. isa short-chain fatty acid, no gene assigned.
- decane ⇌ decanoate in the cytoplasm. decane dehydrogenase, encoded by YALI0E25982g and (YALI0D25630g or YALI0E17787g or YALI0A16379g or YALI0A15147g) and YALI0F04444g.
- malonyl-CoA ⇌ carboxyacetyl [cytoplasm] + coenzyme A in the cytoplasm. malonyl-CoA-ACP transacylase, encoded by YALI0B15059g and YALI0B19382g.
- 2-dehydropantoate (s_0153) ⇌ 2-dehydropantoate (s_0154) in the cytoplasm. 2-dehydropantoate transport, no gene assigned.
- 2-dehydropantoate + NADPH → (R)-pantoate + NADP(+) in the cytoplasm. 2-dehydropantoate 2-reductase, encoded by YALI0D03135g.
- 5,10-methylenetetrahydrofolate(2-) + NADPH → 5-methyltetrahydrofolate(2-) + NADP(+) in the cytoplasm. 5,10-methylenetetrahydrofolatereductase (NADPH), encoded by YALI0B00572g.
- 5,10-methylenetetrahydrofolate(2-) + NAD → 5,10-methenyl-THF + NADH in the cytoplasm. methylenetetrahydrofolate dehydrogenase (NAD), encoded by YALI0B12078g.
- phosphoribosyl-formamido-carboxamide ⇌ IMP in the cytoplasm. inosine monophosphate cyclohydrolase, encoded by YALI0D24409g.
- IMP + NAD → xanthosine-5-phosphate + NADH in the cytoplasm. IMP dehydrogenase, encoded by YALI0D21530g.
- dAMP (s_0564) + NAD (s_1082) ⇌ dAMP (s_0565) + NAD (s_1084) in the cytoplasm. NAD transport, encoded by YALI0E16478g.
- 3',5'-cyclic IMP → IMP in the cytoplasm. 3',5'-cyclic-nucleotide phosphodiesterase, encoded by YALI0A08041g.
- 3',5'-cyclic GMP → GMP in the cytoplasm. 3',5'-cyclic-nucleotide phosphodiesterase, encoded by YALI0A08041g.
- 3',5'-cyclic CMP → CMP in the cytoplasm. 3',5'-cyclic-nucleotide phosphodiesterase, encoded by YALI0A08041g.
- 3-hexaprenyl-4-hydroxybenzoic acid + 0.5 oxygen → 3-hexaprenyl-4,5-dihydroxybenzoic acid in the cytoplasm. 3-hexaprenyl-4,5-dihydroxybenzoate hydroxylase, no gene assigned.
- 3-hexaprenyl-4,5-dihydroxybenzoic acid (s_0219) ⇌ 3-hexaprenyl-4,5-dihydroxybenzoic acid (s_0220) in the cytoplasm. 3-hexaprenyl-4,5-dihydroxybenzoate transport, no gene assigned.
- 3-oxodecanoyl-CoA + NADH ⇌ (S)-3-hydroxydecanoyl-CoA + NAD in the cytoplasm. 3-hydroxyacyl-CoA dehydrogenase (3-oxodecanoyl-CoA), encoded by YALI0E15378g.
- 3-oxolauroyl-CoA + NADH ⇌ (S)-3-hydroxylauroyl-CoA + NAD in the cytoplasm. 3-hydroxyacyl-CoA dehydrogenase (3-oxodecanoyl-CoA), encoded by YALI0E15378g.
- 3-oxopalmitoyl-CoA + NADH ⇌ (S)-3-hydroxypalmitoyl-CoA + NAD in the cytoplasm. 3-hydroxyacyl-CoA dehydrogenase (3-oxohexadecanoyl-CoA), encoded by YALI0E15378g.
- 3-oxooctadecanoyl-CoA + NADH ⇌ 3-hydroxyoctadecanoyl-CoA + NAD in the cytoplasm. 3-hydroxyacyl-CoA dehydrogenase (3-oxooctadecanoyl-CoA), encoded by YALI0E15378g.
- 3-oxotetradecanoyl-CoA + NADH ⇌ (S)-3-hydroxytetradecanoyl-CoA + NAD in the cytoplasm. 3-hydroxyacyl-CoA dehydrogenase (3-oxotetradecanoyl-CoA), encoded by YALI0E15378g.
- (2R,3S)-3-isopropylmalate ⇌ 2-isopropylmaleic acid in the cytoplasm. 3-isopropylmalate dehydratase, encoded by YALI0B01364g.
- (2R,3S)-3-isopropylmalate + NAD → (2S)-2-isopropyl-3-oxosuccinate(2-) + NADH in the cytoplasm. 3-isopropylmalate dehydrogenase, encoded by YALI0C00407g.
- (2S)-2-isopropyl-3-oxosuccinate(2-) → 4-methyl-2-oxopentanoate + carbon dioxide in the cytoplasm. 2-oxo-4-methyl-3-carboxypentanoate decarboxylation, encoded by YALI0D01265g.
- (2S)-2-isopropyl-3-oxosuccinate(2-) (s_0010) ⇌ (2S)-2-isopropyl-3-oxosuccinate(2-) (s_0011) in the cytoplasm. 3-carboxy-4-methyl-2-oxopentanoate transport, no gene assigned.
- (2S)-2-isopropyl-3-oxosuccinate(2-) → 4-methyl-2-oxopentanoate + carbon dioxide in the cytoplasm. 2-oxo-4-methyl-3-carboxypentanoate decarboxylation, encoded by YALI0D01265g.
- 4-(phosphonooxy)-L-threonine → 4-hydroxy-L-threonine + phosphate in the cytoplasm. 4-hydroxy-L-threonine synthase, encoded by YALI0F23221g.
- 4-diphospho-1D-myo-inositol pentakisphosphate ⇌ myo-inositol hexakisphosphate + phosphate in the cytoplasm. 4PP-IP5 depyrophosphorylation to IP6, encoded by YALI0B13464g or YALI0A04675g.
- ATP + myo-inositol hexakisphosphate → 5-diphospho-1D-myo-inositol pentakisphosphate + ADP in the cytoplasm. 5-diphosphoinositol-1,2,3,4,6-pentakisphosphate synthase, encoded by YALI0F14025g.
- 5-diphospho-1D-myo-inositol pentakisphosphate → myo-inositol hexakisphosphate + phosphate in the cytoplasm. 5-diphosphoinositol-1,2,3,4,6-pentakisphosphate diphosphohydrolase, encoded by YALI0A04675g.
- 6-diphospho-1D-myo-inositol pentakisphosphate ⇌ myo-inositol hexakisphosphate + phosphate in the cytoplasm. 6PP-IP5 depyrophosphorylation to IP6, encoded by YALI0B13464g or YALI0A04675g.
- myo-inositol hexakisphosphate + phosphate ⇌ 5-diphospho-1D-myo-inositol pentakisphosphate in the cytoplasm. IP6 pyrophosphorylation to 5PP-IP5, encoded by YALI0F14025g.
- 5-diphospho-1D-myo-inositol pentakisphosphate + phosphate ⇌ 4,5-bis(diphospho)-1D-myo-inositol tetrakisphosphate in the cytoplasm. 5PP-IP5 pyrophosphorylation to 4,5-PP2-IP4, encoded by YALI0B13464g.
- 4-diphospho-1D-myo-inositol pentakisphosphate + phosphate ⇌ 4,5-bis(diphospho)-1D-myo-inositol tetrakisphosphate in the cytoplasm. 4PP-IP5 pyrophosphorylation to 4,5-PP2-IP4, encoded by YALI0F14025g.
- 5-diphospho-1D-myo-inositol pentakisphosphate + phosphate ⇌ 5,6-bis(diphospho)-1D-myo-inositol tetrakisphosphate in the cytoplasm. 5PP-IP5 pyrophosphorylation to 5,6-PP2-IP4, encoded by YALI0B13464g.
- 6-diphospho-1D-myo-inositol pentakisphosphate + phosphate ⇌ 5,6-bis(diphospho)-1D-myo-inositol tetrakisphosphate in the cytoplasm. 6PP-IP5 pyrophosphorylation to 5,6-PP2-IP4, encoded by YALI0F14025g.
- 5,6-bis(diphospho)-1D-myo-inositol tetrakisphosphate → myo-inositol 1,3,4,5,6-pentakisphosphate + 3 phosphate in the cytoplasm. diphosphoinositol-1,3,4,6-tetrakisphosphate diphosphohydrolase, encoded by YALI0A04675g.
- ATP + myo-inositol 1,3,4,5,6-pentakisphosphate + 2 phosphate → 5,6-bis(diphospho)-1D-myo-inositol tetrakisphosphate + ADP in the cytoplasm. diphosphoinositol-1,3,4,6-tetrakisphosphate synthase, encoded by YALI0F14025g.
- AMP → adenosine + phosphate in the cytoplasm. 5'-nucleotidase (AMP), no gene assigned.
- CMP → cytidine + phosphate in the cytoplasm. 5'-nucleotidase (CMP), encoded by YALI0F26785g.
- cytidine → ammonium + uridine in the cytoplasm. cytidine deaminase, encoded by YALI0D17072g.
- cytidine + GTP → CMP + GDP in the cytoplasm. cytidine kinase (GTP), encoded by YALI0E31009g.
- dCMP → deoxycytidine + phosphate in the cytoplasm. 5'-nucleotidase (dCMP), no gene assigned.
- deoxycytidine → 2'-deoxyuridine + ammonium in the cytoplasm. deoxycytidine deaminase, encoded by YALI0D17072g.
- 3-oxooctadecanoyl-CoA + coenzyme A → acetyl-CoA + palmitoyl-CoA in the cytoplasm. acetyl-CoA acyltransferase (hexadecanoyl-CoA), encoded by YALI0E18568g.
- 3-oxopalmitoyl-CoA + coenzyme A → acetyl-CoA + myristoyl-CoA in the cytoplasm. acetyl-CoA acyltransferase (tetradecanoyl-CoA), encoded by YALI0E18568g.
- 3-oxotetradecanoyl-CoA + coenzyme A → acetyl-CoA + lauroyl-CoA in the cytoplasm. acetyl-CoA C-acetyltransferase (dodecanoyl), encoded by YALI0E18568g.
- 3-oxodecanoyl-CoA + coenzyme A → acetyl-CoA + octanoyl-CoA in the cytoplasm. acetyl-CoA C-acetyltransferase (octanoyl-CoA), encoded by YALI0E18568g.
- 3-oxolauroyl-CoA + coenzyme A → acetyl-CoA + decanoyl-CoA in the cytoplasm. acetyl-CoA C-acyltransferase (decanoyl-CoA), encoded by YALI0E18568g.
- episterol + oleoyl-CoA ⇌ coenzyme A + episteryl oleate in the cytoplasm. acyl-CoA:sterol acyltransferase, encoded by YALI0F06578g.
- lanosterol + oleoyl-CoA ⇌ coenzyme A + lanosteryl oleate in the cytoplasm. acyl-CoA:sterol acyltransferase, encoded by YALI0F06578g.
- episterol + palmitoleoyl-CoA ⇌ coenzyme A + episteryl palmitoleate in the cytoplasm. acyl-CoA:sterol acyltransferase, encoded by YALI0F06578g.
- lanosterol + palmitoleoyl-CoA ⇌ coenzyme A + lanosteryl palmitoleate in the cytoplasm. acyl-CoA:sterol acyltransferase, encoded by YALI0F06578g.
- YHR005C, myristoylated at G2, palmitoylated at C3 ⇌ YHR005C, myristoylated at G2 in the cytoplasm. acyl-protein thioesterase, encoded by YALI0A18337g.
- AMP → ammonium + IMP in the cytoplasm. adenosine monophosphate deaminase, encoded by YALI0E11495g.
- ATP → 3',5'-cyclic AMP + pyrophosphate in the cytoplasm. adenylate cyclase, encoded by YALI0B18759g.
- 3',5'-cyclic AMP → AMP in the cytoplasm. 3',5'-cyclic-nucleotide phosphodiesterase, encoded by YALI0E32527g or YALI0A08041g.
- AMP + ATP ⇌ 2 ADP in the cytoplasm. adenylate kinase, encoded by YALI0B00704g.
- AMP + ATP ⇌ 2 ADP in the cytoplasm. adenylate kinase, encoded by YALI0F26521g.
- AMP + GTP ⇌ ADP + GDP in the cytoplasm. adenylate kinase (GTP), encoded by YALI0F26521g.
- 2',3'-cyclic AMP → adenosine 2'-phosphate in the cytoplasm. ADP-ribose 2,3-cyclic phosphodiesterase, encoded by YALI0A20295g.
- acetaldehyde + NADH ⇌ ethanol + NAD in the cytoplasm. alcohol dehydrogenase, reverse rxn (acetaldehyde -> ethanol), encoded by YALI0D01738g or YALI0C06171g or YALI0E12463g or YALI0A15147g or YALI0F25003g or YALI0F08129g or YALI0B08404g or YALI0E19921g or YALI0F29623g.
- ethanol (s_0650) ⇌ ethanol (s_0652) in the cytoplasm. ethanol transport, no gene assigned.
- acetaldehyde + NAD → acetate + NADH in the cytoplasm. aldehyde dehydrogenase (acetylaldehyde, NAD), encoded by YALI0C03025g or YALI0E00264g.
- D-glucose + glycan G10599 ⇌ glycan G00008 in the cytoplasm. alpha-1,2 glucosyltransferase, encoded by YALI0B17226g.
- 4-guanidinobutanamide → 4-guanidinobutanoic acid + ammonium in the cytoplasm. amidase, encoded by YALI0F23441g.
- ADP + ATP → P(1),P(4)-bis(5'-adenosyl) tetraphosphate + phosphate in the cytoplasm. ATP adenylyltransferase, encoded by YALI0F30349g.
- P(1),P(4)-bis(5'-adenosyl) tetraphosphate ⇌ 2 ADP in the cytoplasm. Ap4A hydrolase, encoded by YALI0E32736g.
- ADP + GTP → P1-(5'-adenosyl),P4-(5'-guanosyl) tetraphosphate + phosphate in the cytoplasm. ATP adenylyltransferase, encoded by YALI0F30349g.
- GDP + GTP → P(1),P(4)-bis(5'-guanosyl) tetraphosphate + phosphate in the cytoplasm. ATP adenylyltransferase, encoded by YALI0F30349g.
- ATP → AMP + 2 phosphate in the cytoplasm. ATP diphosphohydrolase, encoded by YALI0C19712g.
- ADP + phosphate → ATP in the cytoplasm. ATP synthase, encoded by NP_075432 and NP_075433 and NP_075437 and YALI0F03179g and YALI0F02893g and YALI0D22022g and YALI0D12584g and YALI0D11814g and YALI0B06831g and YALI0F04774g and YALI0B03982g and YALI0D17490g and YALI0F20306g and (YALI0E32164g or YALI0B21527g).
- ATP → ADP + phosphate in the cytoplasm. ATPase, cytosolic, encoded by YALI0B22066g.
- carbon dioxide ⇌ bicarbonate in the cytoplasm. bicarbonate formation, no gene assigned.
- carbon dioxide ⇌ bicarbonate in the cytoplasm. bicarbonate formation, no gene assigned.
- bicarbonate (s_0458) ⇌ bicarbonate (s_0461) in the cytoplasm. bicarbonate transport, no gene assigned.
- carbon dioxide ⇌ bicarbonate in the cytoplasm. bicarbonate formation, no gene assigned.
- carbon dioxide ⇌ bicarbonate in the cytoplasm. bicarbonate formation, no gene assigned.
- carbon dioxide ⇌ bicarbonate in the cytoplasm. bicarbonate formation, no gene assigned.
- 2 hydrogen peroxide → oxygen in the cytoplasm. catalase, encoded by YALI0E34749g or YALI0E34265g.
- 2 hydrogen peroxide → oxygen in the cytoplasm. catalase, encoded by YALI0F30987g.
- 1,2-dioleoylglycerol + CDP-choline ⇌ 1,2-dioleoyl-sn-glycero-3-phosphocholine + CMP in the cytoplasm. cholinephosphotransferase, encoded by YALI0C10989g.
- 1,2-dioleoyl-sn-glycero-3-phosphocholine → phosphatidylcholine in the cytoplasm. isa phosphatidylcholine, no gene assigned.
- farnesyl diphosphate + isopentenyl diphosphate ⇌ pyrophosphate + geranylgeranyl diphosphate in the cytoplasm. cis-prenyltransferase step 01, encoded by YALI0D17556g or YALI0C18799g.
- geranylgeranyl diphosphate + isopentenyl diphosphate ⇌ pyrophosphate + pentaprenyl diphosphate in the cytoplasm. cis-prenyltransferase step 02, encoded by YALI0D17556g or YALI0C18799g.
- isopentenyl diphosphate + pentaprenyl diphosphate ⇌ pyrophosphate + hexaprenyl diphosphate in the cytoplasm. cis-prenyltransferase step 03, encoded by YALI0D17556g or YALI0C18799g.
- hexaprenyl diphosphate + isopentenyl diphosphate ⇌ pyrophosphate + heptaprenyl diphosphate in the cytoplasm. cis-prenyltransferase step 04, encoded by YALI0D17556g or YALI0C18799g.
- heptaprenyl diphosphate + isopentenyl diphosphate ⇌ pyrophosphate + octaprenyl diphosphate in the cytoplasm. cis-prenyltransferase step 05, encoded by YALI0D17556g or YALI0C18799g.
- isopentenyl diphosphate + octaprenyl diphosphate ⇌ pyrophosphate + nonaprenyl diphosphate in the cytoplasm. cis-prenyltransferase step 06, encoded by YALI0D17556g or YALI0C18799g.
- isopentenyl diphosphate + nonaprenyl diphosphate ⇌ decaprenyl diphosphate + pyrophosphate in the cytoplasm. cis-prenyltransferase step 07, encoded by YALI0D17556g or YALI0C18799g.
- decaprenyl diphosphate + isopentenyl diphosphate ⇌ pyrophosphate + undecaprenyl diphosphate in the cytoplasm. cis-prenyltransferase step 08, encoded by YALI0D17556g or YALI0C18799g.
- isopentenyl diphosphate + undecaprenyl diphosphate ⇌ pyrophosphate + dodecaprenyl diphosphate in the cytoplasm. cis-prenyltransferase step 09, encoded by YALI0D17556g or YALI0C18799g.
- dodecaprenyl diphosphate + isopentenyl diphosphate ⇌ pyrophosphate + tridecaprenyl diphosphate in the cytoplasm. cis-prenyltransferase step 10, encoded by YALI0D17556g or YALI0C18799g.
- isopentenyl diphosphate + tridecaprenyl diphosphate ⇌ pyrophosphate + tetradecaprenyl diphosphate in the cytoplasm. cis-prenyltransferase step 11, encoded by YALI0D17556g or YALI0C18799g.
- isopentenyl diphosphate + tetradecaprenyl diphosphate ⇌ pyrophosphate + pentadecaprenyl diphosphate in the cytoplasm. cis-prenyltransferase step 12, encoded by YALI0D17556g or YALI0C18799g.
- isopentenyl diphosphate + pentadecaprenyl diphosphate ⇌ pyrophosphate + hexadecaprenyl diphosphate in the cytoplasm. cis-prenyltransferase step 13, encoded by YALI0D17556g or YALI0C18799g.
- hexadecaprenyl diphosphate + isopentenyl diphosphate ⇌ pyrophosphate + heptadecaprenyl diphosphate in the cytoplasm. cis-prenyltransferase step 14, encoded by YALI0D17556g or YALI0C18799g.
- heptadecaprenyl diphosphate + isopentenyl diphosphate ⇌ pyrophosphate + octadecaprenyl diphosphate in the cytoplasm. cis-prenyltransferase step 15, encoded by YALI0D17556g or YALI0C18799g.
- isopentenyl diphosphate + octadecaprenyl diphosphate ⇌ pyrophosphate + nonadecaprenyl diphosphate in the cytoplasm. cis-prenyltransferase step 16, encoded by YALI0D17556g or YALI0C18799g.
- isopentenyl diphosphate + nonadecaprenyl diphosphate ⇌ pyrophosphate + icosaprenyl diphosphate in the cytoplasm. cis-prenyltransferase step 17, encoded by YALI0D17556g or YALI0C18799g.
- icosaprenyl diphosphate + isopentenyl diphosphate ⇌ pyrophosphate + henicosaprenyl diphosphate in the cytoplasm. cis-prenyltransferase step 18, encoded by YALI0D17556g or YALI0C18799g.
- henicosaprenyl diphosphate + isopentenyl diphosphate ⇌ pyrophosphate + docosaprenyl diphosphate in the cytoplasm. cis-prenyltransferase step 19, encoded by YALI0D17556g or YALI0C18799g.
- docosaprenyl diphosphate → dolichol in the cytoplasm. isa dolichol, no gene assigned.
- henicosaprenyl diphosphate → dolichol in the cytoplasm. isa dolichol, no gene assigned.
- icosaprenyl diphosphate → dolichol in the cytoplasm. isa dolichol, no gene assigned.
- nonadecaprenyl diphosphate → dolichol in the cytoplasm. isa dolichol, no gene assigned.
- octadecaprenyl diphosphate → dolichol in the cytoplasm. isa dolichol, no gene assigned.
- heptadecaprenyl diphosphate → dolichol in the cytoplasm. isa dolichol, no gene assigned.
- hexadecaprenyl diphosphate → dolichol in the cytoplasm. isa dolichol, no gene assigned.
- pentadecaprenyl diphosphate → dolichol in the cytoplasm. isa dolichol, no gene assigned.
- tetradecaprenyl diphosphate → dolichol in the cytoplasm. isa dolichol, no gene assigned.
- CMP → ribose-5-phosphate + cytosine in the cytoplasm. CMP nucleosidase, no gene assigned.
- cytosine → ammonium + uracil in the cytoplasm. cytosine deaminase, encoded by YALI0F22517g.
- 2-deoxy-D-ribose + ATP → 2-deoxy-D-ribose 5-phosphate + ADP in the cytoplasm. deoxyribokinase, encoded by YALI0B14927g.
- (S)-dihydroorotate + ubiquinone-6 → orotate + ubiquinol-6 in the cytoplasm. dihydoorotic acid (ubiquinone-6), encoded by YALI0D18920g.
- (S)-dihydroorotate + oxygen → hydrogen peroxide + orotate in the cytoplasm. dihydoorotic acid dehydrogenase, encoded by YALI0D18920g.
- 3-hydroxyacyl-CoA ⇌ trans-2,3-didehydroacyl-CoA in the cytoplasm. enoyl-CoA hydratase, encoded by YALI0F11935g.
- ethyl acetate → acetate + ethanol in the cytoplasm. ethyl acetate-hydrolyzing esterase, encoded by YALI0B07227g.
- ethanol (s_0651) ⇌ ethanol (s_0650) in the cytoplasm. ethanol transport, no gene assigned.
- (1->3)-beta-D-glucan → D-glucose in the cytoplasm. exo-1,3-beta-glucan glucohydrase, encoded by YALI0E34155g or YALI0F05390g or YALI0B03564g or YALI0A07142g or YALI0C12056g or YALI0B17996g.
- D-glucose (s_0547) ⇌ D-glucose (s_0545) in the cytoplasm. glucose transport, encoded by YALI0D01111g or YALI0D18876g or YALI0D00132g or YALI0B01342g or YALI0E23287g or YALI0B00396g or YALI0A01958g or YALI0A08998g or YALI0F23903g or YALI0C16522g or YALI0C06424g or YALI0D00363g or YALI0F06776g or YALI0F19184g or YALI0E20427g or YALI0A14212g or YALI0F25553g or YALI0C04730g or YALI0F18084g or YALI0B06391g or YALI0B21230g or YALI0C08943g or YALI0B17138g.
- D-glucose + NADPH → D-glucitol + NADP(+) in the cytoplasm. D-sorbitol reductase, encoded by YALI0D07634g. Closed in the default model.
- D-glucitol + NAD → D-fructose + NADH in the cytoplasm. D-sorbitol dehydrogenase (D-fructose producing), encoded by YALI0D01738g or YALI0C06171g or YALI0E12463g or YALI0A15147g or YALI0F25003g or YALI0F08129g or YALI0B08404g or YALI0E19921g or YALI0F29623g.
- ATP + D-fructose → ADP + D-fructose 6-phosphate in the cytoplasm. hexokinase (D-fructose:ATP), encoded by YALI0B22308g.
- D-glucitol (s_0544) ⇌ D-glucitol (s_0543) in the cytoplasm. D-sorbitol transport, no gene assigned.
- ATP + D-glucose → ADP + D-glucose 6-phosphate in the cytoplasm. hexokinase (D-glucose:ATP), encoded by YALI0E20207g or YALI0B22308g or YALI0E15488g.
- D-glucose 6-phosphate + UDP-D-glucose → alpha,alpha-trehalose 6-phosphate + UDP in the cytoplasm. alpha,alpha-trehalose-phosphate synthase (UDP-forming), encoded by YALI0E14685g and YALI0E31086g.
- alpha,alpha-trehalose 6-phosphate → alpha,alpha-trehalose + phosphate in the cytoplasm. trehalose-phosphatase, encoded by YALI0D14476g.
- alpha,alpha-trehalose (s_0416) ⇌ alpha,alpha-trehalose (s_0418) in the cytoplasm. trehalose vacuolar transport, no gene assigned.
- alpha,alpha-trehalose → 2 D-glucose in the cytoplasm. alpha,alpha-trehalase, encoded by YALI0E07744g.
- D-glucose (s_0545) ⇌ D-glucose (s_0548) in the cytoplasm. glucose transport, no gene assigned.
- alpha,alpha-trehalose ⇌ 2 D-glucose in the cytoplasm. alpha,alpha-trehalase, encoded by YALI0D15598g.
- D-glucose 6-phosphate → 1D-myo-inositol 1-phosphate in the cytoplasm. myo-inositol-1-phosphate synthase, encoded by YALI0B04312g.
- 1D-myo-inositol 1-phosphate → myo-inositol + phosphate in the cytoplasm. myo-inositol 1-phosphatase, encoded by YALI0D04378g.
- myo-inositol (s_1021) ⇌ myo-inositol (s_1023) in the cytoplasm. myo-inositol transport, no gene assigned.
- 1D-myo-inositol 1-phosphate (s_0128) ⇌ 1D-myo-inositol 1-phosphate (s_0129) in the cytoplasm. 1D-myo-inositol 1-phosphate transport, no gene assigned.
- 1D-myo-inositol 1-phosphate + ceramide-1 (C24) ⇌ inositol-P-ceramide A (C24) in the cytoplasm. IPC synthase, encoded by YALI0E16434g.
- 1D-myo-inositol 1-phosphate + ceramide-1 (C26) ⇌ inositol-P-ceramide A (C26) in the cytoplasm. IPC synthase, encoded by YALI0E16434g.
- 1D-myo-inositol 1-phosphate + ceramide-2 (C24) ⇌ inositol-P-ceramide B (C24) in the cytoplasm. IPC synthase, encoded by YALI0E16434g.
- 1D-myo-inositol 1-phosphate + ceramide-2 (C26) ⇌ inositol-P-ceramide B (C26) in the cytoplasm. IPC synthase, encoded by YALI0E16434g.
- 1D-myo-inositol 1-phosphate + ceramide-4 (C24) ⇌ inositol-P-ceramide D (C24) in the cytoplasm. IPC synthase, encoded by YALI0E16434g.
- 1D-myo-inositol 1-phosphate + ceramide-4 (C26) ⇌ inositol-P-ceramide D (C26) in the cytoplasm. IPC synthase, encoded by YALI0E16434g.
- D-glucose 6-phosphate (s_0410) ⇌ D-glucose 6-phosphate (s_0411) in the cytoplasm. glucose 6-phosphate transport, no gene assigned.
- D-glucose 1-phosphate ⇌ D-glucose 6-phosphate in the cytoplasm. phosphoglucomutase, encoded by YALI0E02090g or YALI0E02244g.
- farnesyl diphosphate ⇌ farnesylated protein with AAX motif at C terminal, X={Ser,Cys,Met,Ala} in the cytoplasm. farnesyltransferase to proteins with CAAX motif at C-terminus, where X={ser,cys,Met,ala}, encoded by YALI0D14762g and YALI0B16126g.
- farnesylated protein with AAX motif at C terminal, X={Ser,Cys,Met,Ala} ⇌ farnesylated protein with hydroxyl C-terminal in the cytoplasm. C-terminal processing of farnesylated proteins I, encoded by YALI0F11033g.
- farnesylated protein with hydroxyl C-terminal ⇌ farnesylated protein with methylated C-terminal in the cytoplasm. C-terminal processing of farnesylated proteins II, encoded by YALI0E22913g.
- farnesyl diphosphate ⇌ geranylgeranylated protein with AAX motif at C terminal, X={Leu,Phe} in the cytoplasm. farnesyltransferase to proteins with CAAX motif at C-terminus, where X={ser,cys,Met,ala}, encoded by YALI0E09276g and YALI0B16126g.
- geranylgeranylated protein with AAX motif at C terminal, X={Leu,Phe} ⇌ geranylgeranylated protein with hydroxyl C-terminal in the cytoplasm. C-terminal processing of geranylgeranylated proteins I, encoded by YALI0F11033g.
- geranylgeranylated protein with hydroxyl C-terminal ⇌ geranylgeranylated protein with methylated C-terminal in the cytoplasm. C-terminal processing of geranylgeranylated proteins II, encoded by YALI0E22913g.
- ATP + D-fructose 1-phosphate → ADP + D-fructose 1,6-bisphosphate in the cytoplasm. fructose-1-phosphate kinase, no gene assigned.
- 6-(N-acetyl-alpha-D-glucosaminyl)-1-phosphatidyl-1D-myo-inositol ⇌ 6-(alpha-D-glucosaminyl)-1-phosphatidyl-1D-myo-inositol + acetate in the cytoplasm. GPI-anchor assembly, step 2, encoded by YALI0E21934g.
- GTP → 7,8-dihydroneopterin 3'-triphosphate + formate in the cytoplasm. GTP cyclohydrolase I, encoded by YALI0A10310g.
- 7,8-dihydroneopterin 3'-triphosphate → 7,8-dihydroneopterin + 3 phosphate in the cytoplasm. alkaline phosphatase (dihydroneopterin), encoded by YALI0F16709g.
- 7,8-dihydroneopterin (s_0350) ⇌ 7,8-dihydroneopterin (s_0351) in the cytoplasm. dhnpt transport, no gene assigned.
- 7,8-dihydroneopterin → 2-amino-6-(hydroxymethyl)-7,8-dihydropteridin-4-ol + glycolaldehyde in the cytoplasm. dihydroneopterin aldolase, encoded by YALI0A02541g.
- 2-amino-6-(hydroxymethyl)-7,8-dihydropteridin-4-ol + ATP → (2-amino-4-hydroxy-7,8-dihydropteridin-6-yl)methyl trihydrogen diphosphate + AMP in the cytoplasm. 2-amino-4-hydroxy-6-hydroxymethyldihydropteridine diphosphokinase, encoded by YALI0A02541g.